Valine, leucine, and isoleucine metabolism in an organism or community that the file does not name
Subsystem of SRR9205683.asm1 (Gibbons-Lab/2021_microbiome_course_data), a genome-scale metabolic model of an organism or community that the file does not name. It holds 22 reactions and 20 genes.
The model file names no subsystems; reactions are grouped by the subsystem or pathway that their identifiers have in BiGG, VMH, KEGG or MetaCyc, so a group may be only a fragment of its pathway.

1. L 3 aminoisobutyrate transaminase (3AIBT2)
   L-Alanine + (S)-Methylmalonate semialdehyde <-> L-3-Amino-isobutanoate + Pyruvate  (cytosol)
   Genes: k141_36_33

2. 2-aceto-2-hydroxybutanoate synthase (ACHBS), EC 2.2.1.6
   2-Oxobutanoate + H+ + Pyruvate -> (S)-2-Aceto-2-hydroxybutanoate + CO2  (cytosol)
   Genes: k141_0_90 or k141_23_112 or k141_29_171 or (k141_0_90 and k141_23_112)

3. Ketol-acid reductoisomerase (2-Acetolactate) (KARA2), EC 1.1.1.86
   (S)-2-Aceto-2-hydroxybutanoate + H+ + Nicotinamide adenine dinucleotide phosphate - reduced <-> (R)-2,3-Dihydroxy-3-methylpentanoate + Nicotinamide adenine dinucleotide phosphate  (cytosol)
   Genes: k141_23_109

4. Dihydroxy-acid dehydratase (2,3-dihydroxy-3-methylpentanoate) (DHAD2), EC 4.2.1.9
   (R)-2,3-Dihydroxy-3-methylpentanoate -> (S)-3-Methyl-2-oxopentanoate + H2O  (cytosol)
   Genes: k141_23_113

5. Isoleucine transaminase (ILETA), EC 2.6.1.42
   2-Oxoglutarate + L-Isoleucine <-> (S)-3-Methyl-2-oxopentanoate + L-Glutamate  (cytosol)
   Genes: k141_77_48

6. Leucine transaminase (LEUTA), EC 2.6.1.42, 2.6.1.6, 2.6.1.67
   2-Oxoglutarate + L-Leucine <-> 4-Methyl-2-oxopentanoate + L-Glutamate  (cytosol)
   Genes: k141_77_48

7. Valine transaminase (VALTA), EC 2.6.1.42, 2.6.1.6
   2-Oxoglutarate + L-Valine <-> 3-Methyl-2-oxobutanoate + L-Glutamate  (cytosol)
   Genes: k141_77_48 or k141_90_49

8. 2-isopropylmalate synthase (IPPS), EC 2.3.3.13
   3-Methyl-2-oxobutanoate + Acetyl-CoA + H2O -> 3-Carboxy-3-hydroxy-4-methylpentanoate + Coenzyme A + H+  (cytosol)
   Genes: k141_15_2 or k141_15_5

9. 2-isopropylmalate hydratase (IPPMIb), EC 4.2.1.33
   2-Isopropylmaleate + H2O <-> 3-Carboxy-3-hydroxy-4-methylpentanoate  (cytosol)
   Genes: k141_15_3 or k141_15_4 or (k141_15_3 and k141_15_4)

10. Valine-pyruvate aminotransferase (VPAMTr), EC 2.6.1.66
   3-Methyl-2-oxobutanoate + L-Alanine <-> Pyruvate + L-Valine  (cytosol)
   Genes: k141_62_185

11. Acetolactate synthase (ACLS), EC 2.2.1.6
   H+ + 2 Pyruvate -> (S)-2-Acetolactate + CO2  (cytosol)
   Genes: k141_0_90 or k141_23_112 or k141_29_171 or (k141_0_90 and k141_23_112)

12. Ketol-acid reductoisomerase (2,3-dihydroxy-3-methylbutanoate) (KARA1), EC 1.1.1.383, 1.1.1.86
   (R)-2,3-Dihydroxy-3-methylbutanoate + Nicotinamide adenine dinucleotide phosphate <-> (S)-2-Acetolactate + H+ + Nicotinamide adenine dinucleotide phosphate - reduced  (cytosol)
   Genes: k141_23_109

13. Acyl CoA dehydrogenase  isobutyryl CoA (ACOADH2), EC 1.3.99.2
   2 Isobutyryl-CoA + O2 -> 2 2-Methylprop-2-enoyl-CoA + 2 H2O  (cytosol)
   Genes: k141_90_149

14. Dihydroxy-acid dehydratase (2,3-dihydroxy-3-methylbutanoate) (DHAD1), EC 4.2.1.9
   (R)-2,3-Dihydroxy-3-methylbutanoate -> 3-Methyl-2-oxobutanoate + H2O  (cytosol)
   Genes: k141_23_113

15. IBHH
   2 methylbutyraldehyde + Nicotinamide adenine dinucleotide - reduced <-> H+ + Isobutanol + Nicotinamide adenine dinucleotide  (cytosol)
   Genes: k141_57_97

16. 3-isopropylmalate dehydrogenase (IPMD), EC 1.1.1.85
   3-Carboxy-2-hydroxy-4-methylpentanoate + Nicotinamide adenine dinucleotide -> 3-Carboxy-4-methyl-2-oxopentanoate + H+ + Nicotinamide adenine dinucleotide - reduced  (cytosol)
   Genes: k141_15_6 or k141_23_106

17. 2-Oxo-4-methyl-3-carboxypentanoate decarboxylation (OMCDC), EC 1.1.1.85
   3-Carboxy-4-methyl-2-oxopentanoate + H+ -> 4-Methyl-2-oxopentanoate + CO2  (cytosol)
   Genes: k141_15_6 or k141_23_106 (can also be spontaneous)

18. 3-isopropylmalate dehydratase (IPPMIa), EC 4.2.1.33
   3-Carboxy-2-hydroxy-4-methylpentanoate <-> 2-Isopropylmaleate + H2O  (cytosol)
   Genes: k141_15_3 or k141_15_4 or (k141_15_3 and k141_15_4)

19. Isovaleryl CoA synthetase (IVCS)
   3-Methylbutanoic acid + ATP + Coenzyme A -> AMP + Isovaleryl-CoA + Diphosphate  (cytosol)
   Genes: k141_70_170

20. MB2CFO
   Flavin adenine dinucleotide oxidized + 2-methylbutanoyl-CoA -> Trans-2-Methylbut-2-enoyl-CoA + Flavin adenine dinucleotide reduced + 4 H+  (cytosol)
   Genes: k141_90_149

21. L-threonine deaminase (THRD_L), EC 4.3.1.19
   L-Threonine -> 2-Oxobutanoate + Ammonium  (cytosol)
   Genes: k141_23_112 or k141_29_194 or k141_88_57

22. Isoleucine biosynthesi step i (ilvg)
   2-Oxobutanoate + Hydroxy ethyl Thiamin diphosphate -> (S)-2-Aceto-2-hydroxybutanoate + Thiamine diphosphate  (cytosol)
   Genes: k141_23_112

Genes: k141_36_33, k141_0_90, k141_23_112, k141_29_171, k141_90_149, k141_23_113, k141_57_97, k141_77_48, k141_15_6, k141_23_106, k141_15_3, k141_15_4, k141_15_2, k141_15_5, k141_70_170, k141_23_109, k141_29_194, k141_88_57, k141_90_49, k141_62_185